One subsystem of KBase model GCF_000012325.1, a genome-scale metabolic model of Colwellia psychrerythraea 34H: 6 reactions and 4 genes.
The model file names no subsystems; reactions are grouped by the subsystem or pathway that their identifiers have in BiGG, VMH, KEGG or MetaCyc, so a group may be only a fragment of its pathway.

1. ATP:4-amino-5-hydroxymethyl-2-methylpyrimidine 5-phosphotransferase, EC 2.7.1.49
   ATP + Toxopyrimidine ⇌ ADP + H+ + 4-Amino-5-phosphomethyl-2-methylpyrimidine  (cytosol)
   Genes: CPS_RS01155
   KEGG R03471

2. ATP:4-amino-2-methyl-5-phosphomethylpyrimidine phosphotransferase, EC 2.7.4.7
   ATP + H+ + 4-Amino-5-phosphomethyl-2-methylpyrimidine ⇌ ADP + 4-Amino-2-methyl-5-diphosphomethylpyrimidine  (cytosol)
   Genes: CPS_RS01155
   KEGG R04509

3. 2-methyl-4-amino-5-hydroxymethylpyrimidine-diphosphate:4-methyl-5-(2-phosphoethyl)-thiazole 2-methyl-4-aminopyridine-5-methenyltransferase, EC 2.5.1.3
   4-Methyl-5--2-phosphoethyl-thiazole + 4-Amino-2-methyl-5-diphosphomethylpyrimidine ⇌ PPi + Thiamine phosphate  (cytosol)
   Genes: CPS_RS01155
   KEGG R03223

4. ATP:thiamin-phosphate phosphotransferase, EC 2.7.4.16
   ATP + H+ + Thiamine phosphate ⇌ ADP + TPP  (cytosol)
   Genes: CPS_RS06820
   KEGG R00617

5. glycine oxidase, EC 1.4.3.19
   Glycine → 3 H+ + Iminoglycine  (cytosol)
   Genes: CPS_RS01140
   KEGG R07463

6. 1-Deoxy-D-xylulose-5-phosphate pyruvate-lyase (carboxylating), EC 2.2.1.7
   Pyruvate + H+ + Glyceraldehyde3-phosphate → CO2 + 1-deoxy-D-xylulose5-phosphate  (cytosol)
   Genes: CPS_RS04860
   KEGG R05636

Genes: CPS_RS01155, CPS_RS01140, CPS_RS04860, CPS_RS06820

Subsystem: Thiamine metabolism